beta-Lactam resistance - Ralstonia pseudosolanacearum FQY_4
KEGG pathway rse01501
Organism: Ralstonia pseudosolanacearum FQY_4 (Prokaryotes > Bacteria > Betaproteobacteria > Ralstonia)
Projected from a reference pathway through KEGG orthologs, so not all of it need apply to this organism.
Class: Human Diseases > Drug resistance: antimicrobial

[Interactions and regulation (reference wiring, genes placed by orthology)]
F504_3757 [adeS] indirectly activates cmeA and cmeB.
F504_3535 [oxa] inhibits beta-Lactam antibiotics.
beta-Lactam antibiotics inhibits F504_2944 [mrcA], F504_69 [mrdA], ftsI and the complex of cmeB + cmeA + tolC group (tolC, cmeC, F504_3733 [tolC], F504_4928 [tolC]).
beta-Lactam antibiotics indirectly activates F504_165 [ampG].
F504_165 [ampG] indirectly activates F504_788 [nagZ]/F504_1036 [nagZ].
F504_3756 [adeR] indirectly activates cmeA and cmeB.

[Genes]
F504_165: AmpG permease [K08218]
F504_788: Beta-hexosaminidase [K01207; EC 3.2.1.52]
F504_1036: Beta N-acetyl-glucosaminidase [K01207; EC 3.2.1.52]
F504_4519: Protein with similarity to RtcB [K18148]
cmeA (F504_11): RND efflux system, membrane fusion protein CmeA [K03585]
cmeA (F504_4401): RND efflux system, membrane fusion protein CmeA [K03585]
cmeB (F504_4402): RND efflux system, inner membrane transporter CmeB [K18138]
cmeB (F504_10): RND efflux system, inner membrane transporter CmeB [K18138]
cmeC (F504_9): RND efflux system, outer membrane lipoprotein CmeC [K18139]
cmeC (F504_4403): RND efflux system, outer membrane lipoprotein CmeC [K18139]
cmeC (F504_3753): RND efflux system, outer membrane lipoprotein CmeC [K18139]
F504_3757: Signal transduction histidine kinase [K18143; EC 2.7.13.3]
F504_3756: Two-component response regulator [K18144]
cmeA (F504_3755): RND efflux system, membrane fusion protein CmeA [K18145]
cmeB (F504_3754): RND efflux system, inner membrane transporter CmeB [K18146]
tolC (F504_711): Type I secretion outer membrane protein, TolC precursor [K12340]
F504_3733: putative outer membrane chanel lipoprotein [K12340]
F504_4928: hypothetical protein [K12340]
F504_2944: Multimodular transpeptidase-transglycosylase [K05366; EC 2.4.99.28, 3.4.16.4]
F504_69: Penicillin-binding protein 2 (PBP-2) [K05515; EC 3.4.16.4]
ftsI (F504_2778): Cell division protein FtsI [Peptidoglycan synthetase] [K03587; EC 3.4.16.4]
F504_3535: Beta-lactamase class D [K17838; EC 3.5.2.6]

[Modules complete in this genome]
Multidrug resistance, efflux pump AdeABC (M00649)
